Citrate cycle (TCA cycle) in an organism or community that the file does not name
Subsystem of S46_minglc_871_04-11-2021 (andreas-wagner-uzh/community-assembly-2022), a genome-scale metabolic model of an organism or community that the file does not name. It holds 3 reactions.
The model file names no subsystems; reactions are grouped by the subsystem or pathway that their identifiers have in BiGG, VMH, KEGG or MetaCyc, so a group may be only a fragment of its pathway.

reaction | equation | compartment | EC | gene rule | PMID
Isocitrate:NAD+ oxidoreductase (decarboxylating) | NAD + icit <-> NADH + CO2 + 2-Oxoglutarate + H+ | cytosol | - | - | -
Isocitrate:NADP+ oxidoreductase (decarboxylating) | NADP + icit <-> NADPH + H+ + Oxalosuccinate | cytosol | - | - | -
Succinate:CoA ligase (GDP-forming) | CoA + Succinate + ITP <-> Phosphate + Succinyl-CoA + IDP | cytosol | - | - | -